C_difficile (behzadk/ParaGEM): Exchange and demand reactions
Organism: an organism or community that the file does not name
152 reactions.

Boundary reactions, extracellular space, both ways: D-Glucose; H2O; H+; 2 Hydroxymethyl phenol; 2-Phosphoglycolate; L-Leucine; 3'-cmp; 3-Methylbutanoic acid; 3-Oxoadipate; L-alanine-D-glutamate-meso-2,6-diaminoheptanedioate; 4-Hydroxybenzaldehyde; 4-Hydroxybenzoate; L-Alanine; Chloride; 5-Methylthio-D-ribose; L-Arabinose; 4-Aminobutanoate; Acetaldehyde; N-Acetyl-D-glucosamine; Acetate; Choline; N-Acetylneuraminate; Phosphate; Riboflavin; Ammonium; Adenine; L-Malate; D-Alanyl-D-alanine; D-Alanine; L-Serine; L-Arginine; Allantoin; Cys-Gly; Maltose; N-Acetyl-D-glucosamine(anhydrous)N-Acetylmuramic acid; Fe3+; Arbutin; L-Lysine; Ornithine; Potassium; L-Proline; Cellobiose; Methanol; Alpha Methyl D glucoside; Beta Methylglucoside; Butyrate (n-C4:0); Benzaldehyde; Benzoate; Calcium; 1,5-Diaminopentane; Choline sulfate; Magnesium; Mn2+; Co2+; Zinc; Formate; Oxalate; CO2; Carbon monoxide; Cytosine; Cu2+; L-Glutamate; Deoxyadenosine; 2-Dehydro-3-deoxy-D-gluconate; Deoxyribose; D-Serine; Octadecanoate (n-C18:0); Ethanolamine; Ethanol; H2; Formaldehyde; Fe2+; D-Fructose; L-Galactonate; Galactitol; D-Glucosamine; D-Gluconate; D Gluconate; D-Glucuronate; Glycerol 3-phosphate; Glycine betaine; Glycerol; Guanine; Hydrogen sulfide; 3-hydroxycinnamic acid; Protoheme; L-Histidine; Hydroquinone; Hypoxanthine; Indole 3 acetaldehyde; L-Isoleucine; L-alanine-L-glutamate; L-Lactate; Maltohexaose; Maltotetraose; D-Mannose; 2(alpha-D-Mannosyl)-D-glycerate; Two linked disacharide pentapeptide murein units (uncrosslinked, middle of chain); Two disacharide linked murein units, pentapeptide crosslinked tetrapeptide (A2pm->D-ala) (middle of chain); Two disacharide linked murein units, pentapeptide corsslinked tripeptide (A2pm->A2pm) (middle of chain); Three linked disacharide pentapeptide murein units (uncrosslinked, middle of chain); Three disacharide linked murein units (pentapeptide crosslinked tetrapeptide (A2pm->D-ala) tetrapeptide corsslinked tetrapeptide (A2pm->D-ala)) (middle of chain); Two disacharide linked murein units, tetrapeptide corsslinked tetrapeptide (A2pm->D-ala) (middle of chain); Three disacharide linked murein units (tetrapeptide crosslinked tetrapeptide (A2pm->D-ala) & tetrapeptide corsslinked tetrapeptide (A2pm->D-ala)) (middle of chain); Two linked disacharide pentapeptide and tetrapeptide murein units (uncrosslinked, middle of chain); Two linked disacharide tetrapeptide murein units (uncrosslinked, middle of chain); Two linked disacharide tetrapeptide and tripeptide murein units (uncrosslinked, middle of chain); Two linked disacharide pentapeptide and tripeptide murein units (uncrosslinked, middle of chain); L-Methionine; L Methionine S oxide; Myo-Inositol hexakisphosphate; D-Mannitol; Molybdate; Undecaprenyl-diphospho-N-acetylmuramoyl-(N-acetylglucosamine)-L-ala-D-glu-meso-2,6-diaminopimeloyl-D-ala-D-ala; Undecaprenyl diphosphate; Methanesulfonate; Nitrous oxide; Nitrite; Nitrate; Nitric oxide; (R)-Pantothenate; Propionate (n-C3:0); Putrescine; Pyruvate; Urate; L-Tryptophan; L-Tyrosine; L-Valine; Raffinose; Spermidine; D-Ribose; Salicin; D-Sorbitol; Shikimate; Sulfur; Sucrose; Trimethylamine; Trimethylamine N-oxide; Toluene; Undecaprenyl phosphate; Uracil; Xanthine; D-Xylose; L-Xylulose.
Boundary reactions, cytosol, leaves the system: P-Cresol; 4-Hydroxy-benzyl alcohol; 5'-deoxyribose; Bis-molybdopterin guanine dinucleotide; 4-hydroxy-5-methyl-3(2H)-furanone; Lipoate (protein bound); Siroheme.
Boundary reactions, extracellular space, leaves the system: Sulfate.